One subsystem of S66_minglc_871_04-11-2021 (andreas-wagner-uzh/community-assembly-2022), a genome-scale metabolic model of an organism or community that the file does not name: 3 reactions.
The model file names no subsystems; reactions are grouped by the subsystem or pathway that their identifiers have in BiGG, VMH, KEGG or MetaCyc, so a group may be only a fragment of its pathway.

1. leucocyanidin:NADP+ 4-oxidoreductase
   NADPH + H+ + Taxifolin => NADP + Resivit  (cytosol)

2. flavanone lyase (decyclizing)
   Isosalipurpol => Naringenin  (cytosol)

3. flavonoid,NADPH:oxygen oxidoreductase (3'-hydroxylating)
   NADPH + O2 + H+ + Naringenin => H2O + NADP + Eriodictyol  (cytosol)

Subsystem: Flavonoid biosynthesis